Pathway: DNA replication - Salmonella enterica subsp. enterica serovar Typhimurium LT2
KEGG pathway stm03030
Organism: Salmonella enterica subsp. enterica serovar Typhimurium LT2 (Prokaryotes > Bacteria > Enterobacteria > Salmonella)
Projected from a reference pathway through KEGG orthologs, so not all of it need apply to this organism.
Class: Genetic Information Processing > Replication and repair

Genes:
- holE (STM1876): DNA polymerase III subunit theta [K02345; EC 2.7.7.7]
- PSLT064: putative inner membrane protein [K02345; EC 2.7.7.7]
- dnaQ (STM0264): DNA polymerase III, epsilon subunit [K02342; EC 2.7.7.7]
- dnaE (STM0231): DNA polymerase III subunit alpha [K02337; EC 2.7.7.7]
- dnaX (STM0484): DNA polymerase III subunit gamma/tau [K02343; EC 2.7.7.7]
- holB (STM1201): DNA polymerase III subunit delta' [K02341; EC 2.7.7.7]
- holA (STM0646): DNA polymerase III subunit delta [K02340; EC 2.7.7.7]
- holD (STM4557): DNA polymerase III subunit psi [K02344; EC 2.7.7.7]
- holC (STM4476): DNA polymerase III, chi subunit [K02339; EC 2.7.7.7]
- dnaN (STM3837): DNA polymerase III subunit beta [K02338; EC 2.7.7.7]
- dnaB (STM4246): putative replicative DNA helicase [K02314; EC 5.6.2.3]
- dnaG (STM3210): DNA primase [K02316; EC 2.7.7.101]
- ssbB (PSLT066): single-strand binding protein [K03111]
- ssb (STM4256): ssDNA-binding protein [K03111]
- rnhA (STM0263): ribonuclease HI [K03469; EC 3.1.26.4]
- rnhB (STM0230): ribonuclease HII [K03470; EC 3.1.26.4]
- polA (STM3999): DNA polymerase I [K02335; EC 2.7.7.7]
- lig (STM2427): DNA ligase (NAD(+)) LigA [K01972; EC 6.5.1.2]
- yicF (STM3739): DNA ligase [K01972; EC 6.5.1.2]
